beta-Alanine metabolism in Mannheimia haemolytica M42548
Subsystem of Path2Models BMID000000142234, a genome-scale metabolic model of Mannheimia haemolytica M42548. It holds 2 reactions and 1 gene.
The model assigns no subsystems; reactions are grouped by the KEGG pathway of their KEGG reaction, so a group may be only a fragment of its pathway. Arrows are two-way because the pipeline did not curate directions.

1. 3-Oxopropanoate:NAD+ oxidoreductase (decarboxylating, CoA-acetylating), EC 1.2.1.-, 1.2.1.18, 1.2.1.27
   CoA + 3-oxopropanoate + NAD(+) <=> NADH(2-) + CO(2) + acetyl-CoA(4-)  (intracellular)
   Genes: MHH_c07800
   KEGG R00705

2. 3-Oxopropanoate:NADP+ oxidoreductase (decarboxylating, CoA-acetylating), EC 1.2.1.-, 1.2.1.18
   CO(2) + acetyl-CoA(4-) + NADPH <=> CoA + 3-oxopropanoate + NADP(+)  (intracellular)
   Genes: MHH_c07800
   KEGG R00706